Lactobacillus oris F0423 (Tjmoutinho/Lactobacillus): Anthocyanin biosynthesis
Organism: Limosilactobacillus oris F0423
6 reactions and 1 gene.
The model file names no subsystems; reactions are grouped by the subsystem or pathway that their identifiers have in BiGG, VMH, KEGG or MetaCyc, so a group may be only a fragment of its pathway.

- 4-Coumaroyl-CoA + Pelargonin <-> CoA + Pelargonidin 3-O-beta-D-glucoside 5-O-(6-coumaroyl-beta-D-glucoside) in the cytosol. hydroxycinnamoyl-CoA:anthocyanidin 3,5-diglucoside 5-O-glucoside-6'''-O-hydroxycinnamoyltransferase (EC 2.3.1.153), encoded by 944562_._4_._peg_._414.
- Caffeoyl-CoA + Cyanin <-> CoA + Cyanidin 3-glucoside 5-caffeoylglucoside in the cytosol. hydroxycinnamoyl-CoA:anthocyanidin 3,5-diglucoside 5-O-glucoside-6'''-O-hydroxycinnamoyltransferase (EC 2.3.1.153), encoded by 944562_._4_._peg_._414.
- Caffeoyl-CoA + Delphin <-> CoA + Delphinidin 3-glucoside 5-caffoyl-glucoside in the cytosol. hydroxycinnamoyl-CoA:anthocyanidin 3,5-diglucoside 5-O-glucoside-6'''-O-hydroxycinnamoyltransferase (EC 2.3.1.153), encoded by 944562_._4_._peg_._414.
- 4-Coumaroyl-CoA + Delphin <-> CoA + Delphinidin 3-O-beta-D-glucoside 5-O-(6-coumaroyl-beta-D-glucoside) in the cytosol. hydroxycinnamoyl-CoA:anthocyanidin 3,5-diglucoside 5-O-glucoside-6'''-O-hydroxycinnamoyltransferase (EC 2.3.1.153), encoded by 944562_._4_._peg_._414.
- Caffeoyl-CoA + Pelargonin <-> CoA + Pelargonidin 3-glucoside 5-caffeoylglucoside in the cytosol. hydroxycinnamoyl-CoA:anthocyanidin 3,5-diglucoside 5-O-glucoside-6'''-O-hydroxycinnamoyltransferase (EC 2.3.1.153), encoded by 944562_._4_._peg_._414.
- 4-Coumaroyl-CoA + Cyanin <-> CoA + Cyanidin 3-O-beta-D-glucoside 5-O-(6-coumaroyl-beta-D-glucoside) in the cytosol. hydroxycinnamoyl-CoA:anthocyanidin 3,5-diglucoside 5-O-glucoside-6'''-O-hydroxycinnamoyltransferase (EC 2.3.1.153), encoded by 944562_._4_._peg_._414.